Glutamate metabolism in Shigella dysenteriae 155 74
Subsystem of AGORA2 Shigella dysenteriae 155 74, a genome-scale metabolic model of Shigella dysenteriae 155 74, version 2.01. It holds 11 reactions and 15 genes.

1. glutamate racemase (GLUR), EC 5.1.1.3
   D-Glutamate <-> L-glutamate  (cytosol)
   Genes: 766142.3.4451.peg

2. 4-aminobutyrate transaminase (ABTAr), EC 2.6.1.19
   4-Aminobutanoate + 2-Oxoglutarate <-> L-glutamate + Succinic semialdehyde  (cytosol)
   Genes: SD15574_RS20065 or SD15574_RS09705

3. L-Alanine Transaminase (ALATA_L), EC 2.6.1.2
   2-Oxoglutarate + L-alanine <-> L-glutamate + Pyruvate  (cytosol)
   Genes: 766142.3.2632.peg

4. Glutamine Synthetase (GLNS), EC 6.3.1.2
   ATP + L-glutamate + Ammonium -> ADP + L-glutamine + H+ + phosphate  (cytosol)
   Genes: 766142.3.4540_18.peg

5. glutaminase (GLUN), EC 1.4.1.13, 1.4.7.1, 3.5.1.2, 3.5.1.38, 4.3.3.6, 6.3.4.2, 6.3.5.2, 6.3.5.4, 6.3.5.5
   L-glutamine + H2O -> L-glutamate + Ammonium  (cytosol)
   Genes: 766142.3.1658.peg or 766142.3.848.peg

6. Glutamate Decarboxylase (GLUDC), EC 4.1.1.15
   L-glutamate + H+ -> 4-Aminobutanoate + CO2  (cytosol)
   Genes: SD15574_RS15325

7. glutamate dehydrogenase (NADP) (GLUDy), EC 1.4.1.4
   L-glutamate + H2O + NADP+ <-> 2-Oxoglutarate + H+ + NADPH + Ammonium  (cytosol)
   Genes: 766142.3.3961_8.peg

8. L-Glutamate:NADP+ oxidoreductase (transaminating) (GLUOX), EC 1.4.1.13
   2 L-glutamate + NADP+ <-> 2-Oxoglutarate + L-glutamine + H+ + NADPH  (cytosol)
   Genes: SD15574_RS06900 and (SD15574_RS09780 or SD15574_RS06895)

9. glutamate synthase (NADH2) (GLUSx), EC 1.4.1.13
   2-Oxoglutarate + L-glutamine + H+ + NADH -> 2 L-glutamate + NAD+  (cytosol)
   Genes: 766142.3.3755_1.peg or 766142.3.3756_2.peg

10. 1-pyrroline-5-carboxylate dehydrogenase (P5CD), EC 1.5.1.12
   1-Pyrroline-5-carboxylate + 2 H2O + NAD+ -> L-glutamate + H+ + NADH  (cytosol)
   Genes: SD15574_RS16385

11. 1-pyrroline-5-carboxylate dehydrogenase (PUTA3), EC 1.5.1.12
   L-Glutamate 5-semialdehyde + H2O + NAD+ -> L-glutamate + 2 H+ + NADH  (cytosol)
   Genes: SD15574_RS16385